One subsystem of blankName (saracardoso/Metabolic_Models), a genome-scale metabolic model of Homo sapiens: 13 reactions and 29 genes.

- O2 + tetrahydrobiopterin + tryptophan -> 4alpha-hydroxytetrahydrobiopterin + 5-hydroxy-L-tryptophan in the cytosol. MAR04537 (EC 1.14.16.4), encoded by TPH1 or TPH2.
- 5-hydroxy-L-tryptophan + H+ -> CO2 + serotonin in the cytosol. MAR04545 (EC 4.1.1.28), encoded by DDC. PMID 11513473.
- acetyl-CoA + serotonin -> CoA + H+ + N-acetyl-serotonin in the cytosol. MAR04546 (EC 2.3.1.87), encoded by AANAT.
- N-acetyl-serotonin + SAM -> H+ + melatonin + SAH in the cytosol. MAR04547 (EC 2.1.1.4), encoded by ASMT.
- 6-hydroxymelatonin + H+ <-> hydroxide + melatonin in the cytosol. MAR04548 (EC 1.14.14.1), encoded by CYP1B1 or CYP1A1 or CYP1A2. PMID 12044950.
- hydroxide + melatonin -> melatonin radical in the cytosol. MAR04552, no gene assigned. PMID 12044950. Closed in the default model.
- melatonin + O2 -> formyl-N-acetyl-5-methoxykynurenamine in the cytosol. MAR04550 (EC 1.13.11.52), encoded by IDO1 or IDO2. PMID 12044950, 12044950. Closed in the default model.
- H2O + O2 + serotonin -> 5-hydroxyindoleacetaldehyde + H+ + H2O2 + NH3 in the cytosol. MAR04558 (EC 1.4.3.4), encoded by MAOB or MAOA. Closed in the default model.
- 5-hydroxyindoleacetaldehyde + H2O + NAD+ -> 5-hydroxyindoleacetate + 2 H+ + NADH in the cytosol. MAR04559 (EC 1.2.1.3), encoded by ALDH3A2 or ALDH2 or ALDH1B1 or ALDH9A1 or ALDH7A1. PMID 8155713, 8605195. Closed in the default model.
- 5-hydroxyindoleacetaldehyde + H2O + O2 -> 5-hydroxyindoleacetate + H+ + H2O2 in the cytosol. MAR04560 (EC 1.2.3.1), encoded by AOX1. PMID 11569919, 16143537.
- 5-hydroxyindoleacetaldehyde + H+ + NADPH <-> 5-hydroxytryptophol + NADP+ in the cytosol. MAR04561 (EC 1.1.1.1), encoded by ADHFE1 or ADH6 or ADH1A or ADH7 or ADH1B or ADH5 or ADH4 or ADH1C. PMID 10336614, 10336614, 10336614.
- 5-hydroxytryptophol + SAM -> 5-methoxytryptophol + H+ + SAH in the cytosol. MAR04563 (EC 2.1.1.6), encoded by COMT or LRRC51 or TOMT. PMID 7743212, 11821057.
- cyclic-3-hydroxymelatonin + H2O -> hydroxide + melatonin radical in the cytosol. MAR04553, no gene assigned. PMID 12044950. Closed in the default model.

Genes: TPH1, TPH2, DDC, AANAT, ASMT, CYP1B1, CYP1A1, CYP1A2, IDO1, IDO2, MAOB, MAOA, ALDH3A2, ALDH2, ALDH1B1, ALDH9A1, ALDH7A1, AOX1, ADHFE1, ADH6, ADH1A, ADH7, ADH1B, ADH5, ADH4, ADH1C, COMT, LRRC51, TOMT

Subsystem: Serotonin and melatonin biosynthesis